Pathway: Bacterial chemotaxis - Helicobacter pylori F30
KEGG pathway hpf02030
Organism: Helicobacter pylori F30 (Prokaryotes > Bacteria > Campylobacterota > Helicobacter)
Projected from a reference pathway through KEGG orthologs, so not all of it need apply to this organism.
Class: Cellular Processes > Cell motility

Interactions and regulation (reference wiring, genes placed by orthology)
* Key: -> activation, -| inhibition, => induced expression, =| repressed expression, --- binding, -+- dissociation, ..> indirect effect, -/- lost interaction, ... state change.
* tlpA/mcpB/HPF30_1218 [mcp] -> the complex of cheW + cheA
* cheA -> cheY; cheV/cheV-2/cheV_2 (phosphorylation)
* cheY ..> the complex of fliN/fliY + fliM + fliG
* the complex of fliN/fliY + fliM + fliG ..> the complex of motA + motB
* fliN/fliY -| cheY (dephosphorylation)
* Dipeptide -> dppA

Genes
* fliG (HPF30_0946): flagellar motor switch protein FliG [K02410]
* fliM (HPF30_0881): flagellar motor switch protein FliM [K02416]
* fliN (HPF30_0743): flagellar motor switch protein FliN [K02417]
* fliY (HPF30_0880): flagellar motor switch protein FliN [K02417]
* motA (HPF30_0516): chemotaxis protein MotA [K02556]
* motB (HPF30_0515): chemotaxis protein MotB [K02557]
* tlpA (HPF30_1179): methyl-accepting chemotaxis protein [K03406]
* mcpB (HPF30_1183): methyl-accepting chemotaxis protein [K03406]
* HPF30_1218: methyl-accepting chemotaxis protein [K03406]
* cheA (HPF30_0325): autophosphorylating histidine kinase [K03407; EC 2.7.13.3]
* cheW (HPF30_0324): purine-binding chemotaxis protein CheW [K03408]
* cheY (HPF30_0917): two-component system, chemotaxis family, chemotaxis protein CheY [K03413]
* cheV (HPF30_0017): two-component system, chemotaxis family, chemotaxis protein CheV [K03415]
* cheV-2 (HPF30_0326): two-component system, chemotaxis family, chemotaxis protein CheV [K03415]
* cheV_2 (HPF30_0713): two-component system, chemotaxis family, chemotaxis protein CheV [K03415]
* dppA (HPF30_0996): dipeptide transport system substrate-binding protein [K12368]
